Biosynthesis of secondary metabolites - Fructilactobacillus ixorae
KEGG pathway fix01110
Organism: Fructilactobacillus ixorae (Prokaryotes > Bacteria > Bacilli > Fructilactobacillus)
The steps and any description are KEGG's general ones. This genome's genes are matched to them by orthology.
Class: Pathway map

## Lycopene biosynthesis, geranylgeranyl-PP => lycopene (module M00097, complete in this genome)
1. Geranylgeranyl diphosphate <=> Prephytoene diphosphate. 2 Geranylgeranyl diphosphate <=> Diphosphate + Prephytoene diphosphate (R02065, EC 2.5.1.32). Catalysed by 15-cis-phytoene synthase: M8332_06445.
2. Prephytoene diphosphate <=> 15-cis-Phytoene. Prephytoene diphosphate <=> Diphosphate + 15-cis-Phytoene (R04218, EC 2.5.1.32). Catalysed by 15-cis-phytoene synthase: M8332_06445.
3. 15-cis-Phytoene <=> 15,9'-dicis-Phytofluene. Reaction R09653. No gene is listed for this step.
4. 15,9'-dicis-Phytofluene <=> 9,15,9'-tricis-zeta-Carotene. Reaction R09654. No gene is listed for this step.
5. 9,15,9'-tricis-zeta-Carotene <=> 9,9'-dicis-zeta-Carotene. Reaction R09655. No gene is listed for this step.
6. 9,9'-dicis-zeta-Carotene <=> 7,9,9'-tricis-Neurosporene. Reaction R09656. No gene is listed for this step.
7. 7,9,9'-tricis-Neurosporene <=> 7,9,7',9'-tetracis-Lycopene. Reaction R09658. No gene is listed for this step.
8. 7,9,7',9'-tetracis-Lycopene <=> Lycopene. Reaction R07512. No gene is listed for this step.
9. From the product of step 2: 15-cis-Phytoene <=> all-trans-Phytofluene. 15-cis-Phytoene + Acceptor <=> all-trans-Phytofluene + Reduced acceptor (R09692, EC 1.3.99.28, 1.3.99.29, 1.3.99.31). Catalysed by phytoene desaturase: crtI (M8332_06450).
10. all-trans-Phytofluene <=> all-trans-zeta-Carotene. all-trans-Phytofluene + Acceptor <=> all-trans-zeta-Carotene + Reduced acceptor (R04787, EC 1.3.99.28, 1.3.99.29, 1.3.99.31). Catalysed by phytoene desaturase: crtI.
11. all-trans-zeta-Carotene <=> all-trans-Neurosporene. all-trans-zeta-Carotene + Reduced acceptor + Oxygen <=> all-trans-Neurosporene + 2 H2O + Acceptor (R04798, EC 1.3.99.26, 1.3.99.28, 1.3.99.31). Catalysed by phytoene desaturase: crtI.
12. all-trans-Neurosporene <=> Lycopene. all-trans-Neurosporene + Reduced acceptor + Oxygen <=> Lycopene + Acceptor + 2 H2O (R04800, EC 1.3.99.26, 1.3.99.31). Catalysed by phytoene desaturase: crtI.

## C10-C20 isoprenoid biosynthesis, bacteria (module M00364, complete in this genome)
1. Dimethylallyl diphosphate + Isopentenyl diphosphate <=> Geranyl diphosphate. Dimethylallyl diphosphate + Isopentenyl diphosphate <=> Diphosphate + Geranyl diphosphate (R01658, EC 2.5.1.1). Catalysed by geranylgeranyl diphosphate synthase, type II: M8332_03275.
2. Geranyl diphosphate + Isopentenyl diphosphate <=> trans,trans-Farnesyl diphosphate. Geranyl diphosphate + Isopentenyl diphosphate <=> Diphosphate + trans,trans-Farnesyl diphosphate (R02003, EC 2.5.1.10). Catalysed by geranylgeranyl diphosphate synthase, type II: M8332_03275.
3. trans,trans-Farnesyl diphosphate + Isopentenyl diphosphate <=> Geranylgeranyl diphosphate. trans,trans-Farnesyl diphosphate + Isopentenyl diphosphate <=> Diphosphate + Geranylgeranyl diphosphate (R02061, EC 2.5.1.29). Catalysed by geranylgeranyl diphosphate synthase, type II: M8332_03275.

## Riboflavin biosynthesis, plants and bacteria, GTP => riboflavin/FMN/FAD (module M00125, partly present)
1. GTP <=> 2,5-Diamino-6-(5-phospho-D-ribosylamino)pyrimidin-4(3H)-one. GTP + 4 H2O <=> Formate + 2,5-Diamino-6-(5-phospho-D-ribosylamino)pyrimidin-4(3H)-one + 2 Orthophosphate (R00425, EC 3.5.4.25). Catalysed by 3,4-dihydroxy 2-butanone 4-phosphate synthase / GTP cyclohydrolase II: ribA (M8332_02320).
2. 2,5-Diamino-6-(5-phospho-D-ribosylamino)pyrimidin-4(3H)-one <=> 5-Amino-6-(5'-phosphoribosylamino)uracil. 2,5-Diamino-6-(5-phospho-D-ribosylamino)pyrimidin-4(3H)-one + H2O <=> 5-Amino-6-(5'-phosphoribosylamino)uracil + Ammonia (R03459, EC 3.5.4.26). Catalysed by diaminohydroxyphosphoribosylaminopyrimidine deaminase / 5-amino-6-(5-phosphoribosylamino)uracil reductase: ribD (M8332_02310).
3. 5-Amino-6-(5'-phosphoribosylamino)uracil <=> 5-Amino-6-(5'-phospho-D-ribitylamino)uracil. 5-Amino-6-(5'-phospho-D-ribitylamino)uracil + NADP+ <=> 5-Amino-6-(5'-phosphoribosylamino)uracil + NADPH + H+ (R03458, EC 1.1.1.193). Catalysed by diaminohydroxyphosphoribosylaminopyrimidine deaminase / 5-amino-6-(5-phosphoribosylamino)uracil reductase: ribD.
4. 5-Amino-6-(5'-phospho-D-ribitylamino)uracil <=> 5-Amino-6-(1-D-ribitylamino)uracil. Reaction R07280. No gene is listed for this step.
5. New starting compound: D-Ribulose 5-phosphate <=> L-3,4-Dihydroxybutan-2-one 4-phosphate. D-Ribulose 5-phosphate <=> L-3,4-Dihydroxybutan-2-one 4-phosphate + Formate (R07281, EC 4.1.99.12). Catalysed by 3,4-dihydroxy 2-butanone 4-phosphate synthase / GTP cyclohydrolase II: ribA.
6. 5-Amino-6-(1-D-ribitylamino)uracil + L-3,4-Dihydroxybutan-2-one 4-phosphate <=> 6,7-Dimethyl-8-(D-ribityl)lumazine. 5-Amino-6-(1-D-ribitylamino)uracil + L-3,4-Dihydroxybutan-2-one 4-phosphate <=> 6,7-Dimethyl-8-(D-ribityl)lumazine + 2 H2O + Orthophosphate (R04457, EC 2.5.1.78). Catalysed by 6,7-dimethyl-8-ribityllumazine synthase: ribH (M8332_02325).
7. 6,7-Dimethyl-8-(D-ribityl)lumazine <=> Riboflavin. 2 6,7-Dimethyl-8-(D-ribityl)lumazine <=> Riboflavin + 5-Amino-6-(1-D-ribitylamino)uracil (R00066, EC 2.5.1.9). Catalysed by riboflavin synthase: M8332_02315.
8. Riboflavin <=> FMN. ATP + Riboflavin <=> ADP + FMN (R00549, EC 2.7.1.26). Catalysed by riboflavin kinase / FMN adenylyltransferase: ribF (M8332_03955).
9. FMN <=> FAD. ATP + FMN <=> Diphosphate + FAD (R00161, EC 2.7.7.2). Catalysed by riboflavin kinase / FMN adenylyltransferase: ribF.

## Menaquinone biosynthesis, chorismate (+ polyprenyl-PP) => menaquinol (module M00116, partly present)
1. Chorismate <=> Isochorismate (R01717, EC 5.4.4.2). Catalysed by menaquinone-specific isochorismate synthase: M8332_06405.
2. Isochorismate <=> 2-Succinyl-5-enolpyruvyl-6-hydroxy-3-cyclohexene-1-carboxylate. Isochorismate + 2-Oxoglutarate <=> 2-Succinyl-5-enolpyruvyl-6-hydroxy-3-cyclohexene-1-carboxylate + CO2 (R08165, EC 2.2.1.9). Catalysed by 2-succinyl-5-enolpyruvyl-6-hydroxy-3-cyclohexene-1-carboxylate synthase: menD (M8332_06410).
3. 2-Succinyl-5-enolpyruvyl-6-hydroxy-3-cyclohexene-1-carboxylate <=> (1R,6R)-6-Hydroxy-2-succinylcyclohexa-2,4-diene-1-carboxylate. 2-Succinyl-5-enolpyruvyl-6-hydroxy-3-cyclohexene-1-carboxylate <=> (1R,6R)-6-Hydroxy-2-succinylcyclohexa-2,4-diene-1-carboxylate + Pyruvate (R08166, EC 4.2.99.20). Catalysed by 2-succinyl-6-hydroxy-2,4-cyclohexadiene-1-carboxylate synthase: M8332_06415.
4. (1R,6R)-6-Hydroxy-2-succinylcyclohexa-2,4-diene-1-carboxylate <=> 2-Succinylbenzoate. 2-Succinylbenzoate + H2O <=> (1R,6R)-6-Hydroxy-2-succinylcyclohexa-2,4-diene-1-carboxylate (R04031, EC 4.2.1.113). Catalysed by o-succinylbenzoate synthase: M8332_06420.
5. 2-Succinylbenzoate <=> 2-Succinylbenzoyl-CoA. ATP + 2-Succinylbenzoate + CoA <=> AMP + Diphosphate + 2-Succinylbenzoyl-CoA (R04030, EC 6.2.1.26). Catalysed by o-succinylbenzoate---CoA ligase: M8332_06565.
6. 2-Succinylbenzoyl-CoA <=> 1,4-Dihydroxy-2-naphthoyl-CoA. 2-Succinylbenzoyl-CoA <=> 1,4-Dihydroxy-2-naphthoyl-CoA + H2O (R07263, EC 4.1.3.36). Catalysed by naphthoate synthase: menB (M8332_06560).
7. 1,4-Dihydroxy-2-naphthoyl-CoA <=> 1,4-Dihydroxy-2-naphthoate. 1,4-Dihydroxy-2-naphthoyl-CoA + H2O <=> 1,4-Dihydroxy-2-naphthoate + CoA (R07262, EC 3.1.2.28). Catalysed by 1,4-dihydroxy-2-naphthoyl-CoA hydrolase: M8332_06555.
8. 1,4-Dihydroxy-2-naphthoate + all-trans-Polyprenyl diphosphate <=> Demethylmenaquinol. all-trans-Polyprenyl diphosphate + 1,4-Dihydroxy-2-naphthoate <=> Demethylmenaquinol + Diphosphate + CO2 (R10757, EC 2.5.1.74). Catalysed by 1,4-dihydroxy-2-naphthoate polyprenyltransferase: M8332_00075.
9. Demethylmenaquinol <=> Menaquinol. Reaction R09736. No gene is listed for this step.

## Lysine biosynthesis, DAP aminotransferase pathway, aspartate => lysine (module M00527, partly present)
1. L-Aspartate <=> 4-Phospho-L-aspartate. ATP + L-Aspartate <=> ADP + 4-Phospho-L-aspartate (R00480, EC 2.7.2.4). Catalysed by aspartate kinase: M8332_00270.
2. 4-Phospho-L-aspartate <=> L-Aspartate 4-semialdehyde. L-Aspartate 4-semialdehyde + Orthophosphate + NADP+ <=> 4-Phospho-L-aspartate + NADPH + H+ (R02291, EC 1.2.1.11). Catalysed by aspartate-semialdehyde dehydrogenase: M8332_00300.
3. L-Aspartate 4-semialdehyde <=> (2S,4S)-4-Hydroxy-2,3,4,5-tetrahydrodipicolinate. L-Aspartate 4-semialdehyde + Pyruvate <=> (2S,4S)-4-Hydroxy-2,3,4,5-tetrahydrodipicolinate + H2O (R10147, EC 4.3.3.7). Catalysed by 4-hydroxy-tetrahydrodipicolinate synthase: dapA (M8332_00290).
4. (2S,4S)-4-Hydroxy-2,3,4,5-tetrahydrodipicolinate <=> 2,3,4,5-Tetrahydrodipicolinate. 2,3,4,5-Tetrahydrodipicolinate + NAD+ + H2O <=> (2S,4S)-4-Hydroxy-2,3,4,5-tetrahydrodipicolinate + NADH + H+ (R04198, EC 1.17.1.8). Catalysed by 4-hydroxy-tetrahydrodipicolinate reductase: dapB (M8332_00295). Alternatively: 2,3,4,5-Tetrahydrodipicolinate + NADP+ + H2O <=> (2S,4S)-4-Hydroxy-2,3,4,5-tetrahydrodipicolinate + NADPH + H+ (R04199, EC 1.17.1.8). Catalysed by 4-hydroxy-tetrahydrodipicolinate reductase: dapB.
5. 2,3,4,5-Tetrahydrodipicolinate <=> LL-2,6-Diaminoheptanedioate. Reaction R07613. No gene is listed for this step.
6. LL-2,6-Diaminoheptanedioate <=> meso-2,6-Diaminoheptanedioate (R02735, EC 5.1.1.7). Catalysed by diaminopimelate epimerase: dapF (M8332_00265).
7. meso-2,6-Diaminoheptanedioate <=> L-Lysine. meso-2,6-Diaminoheptanedioate <=> L-Lysine + CO2 (R00451, EC 4.1.1.20). Catalysed by diaminopimelate decarboxylase: lysA (M8332_00275).

## C5 isoprenoid biosynthesis, mevalonate pathway (module M00095, partly present)
1. Acetyl-CoA <=> Acetoacetyl-CoA. 2 Acetyl-CoA <=> CoA + Acetoacetyl-CoA (R00238, EC 2.3.1.9). Catalysed by acetyl-CoA C-acetyltransferase: M8332_06500.
2. Acetoacetyl-CoA + Acetyl-CoA <=> (S)-3-Hydroxy-3-methylglutaryl-CoA. (S)-3-Hydroxy-3-methylglutaryl-CoA + CoA <=> Acetyl-CoA + H2O + Acetoacetyl-CoA (R01978, EC 2.3.3.10). Catalysed by hydroxymethylglutaryl-CoA synthase: M8332_04195.
3. (S)-3-Hydroxy-3-methylglutaryl-CoA <=> (R)-Mevalonate. Reaction R02082. No gene is listed for this step.
4. (R)-Mevalonate <=> (R)-5-Phosphomevalonate. ATP + (R)-Mevalonate <=> ADP + (R)-5-Phosphomevalonate (R02245, EC 2.7.1.36). Catalysed by mevalonate kinase: mvk (M8332_03445).
5. (R)-5-Phosphomevalonate <=> (R)-5-Diphosphomevalonate. ATP + (R)-5-Phosphomevalonate <=> ADP + (R)-5-Diphosphomevalonate (R03245, EC 2.7.4.2). Catalysed by phosphomevalonate kinase: M8332_03435.
6. (R)-5-Diphosphomevalonate <=> Isopentenyl diphosphate. ATP + (R)-5-Diphosphomevalonate <=> ADP + Orthophosphate + Isopentenyl diphosphate + CO2 (R01121, EC 4.1.1.33). Catalysed by diphosphomevalonate decarboxylase: mvaD (M8332_03440).
7. Isopentenyl diphosphate <=> Dimethylallyl diphosphate (R01123, EC 5.3.3.2). Catalysed by isopentenyl-diphosphate Delta-isomerase: fni (M8332_03430).

## Ornithine-ammonia cycle (module M00978, partly present)
1. Ammonia <=> L-Glutamine. ATP + L-Glutamate + Ammonia <=> ADP + Orthophosphate + L-Glutamine (R00253, EC 6.3.1.2). Catalysed by glutamine synthetase: glnA (M8332_01515).
2. L-Glutamine <=> Carbamoyl phosphate. 2 ATP + L-Glutamine + HCO3- + H2O <=> 2 ADP + Orthophosphate + L-Glutamate + Carbamoyl phosphate (R00575, EC 6.3.5.5). Catalysed by carbamoyl-phosphate synthase large subunit: carB (M8332_00185), M8332_03530; carbamoyl-phosphate synthase small subunit: M8332_00180, M8332_03525.
3. Carbamoyl phosphate <=> L-Citrulline. Reaction R01398. No gene is listed for this step.
4. L-Citrulline <=> N-(L-Arginino)succinate. ATP + L-Citrulline + L-Aspartate <=> AMP + Diphosphate + N-(L-Arginino)succinate (R01954, EC 6.3.4.5). Catalysed by argininosuccinate synthase: M8332_03570.
5. N-(L-Arginino)succinate <=> L-Arginine. N-(L-Arginino)succinate <=> Fumarate + L-Arginine (R01086, EC 4.3.2.1). Catalysed by argininosuccinate lyase: argH (M8332_03565).
6. L-Arginine <=> CO2 + Ammonia. Reaction R13308. No gene is listed for this step.

## Further reactions
* (S)-3-Hydroxy-3-methylglutaryl-CoA <=> (R)-Mevalonate. (R)-Mevalonate + CoA + 2 NAD+ <=> (S)-3-Hydroxy-3-methylglutaryl-CoA + 2 NADH + 2 H+ (R02081, EC 1.1.1.88). Catalysed by hydroxymethylglutaryl-CoA reductase: M8332_01275.
* Pyruvate <=> (S)-2-Acetolactate. (S)-2-Acetolactate + CO2 <=> 2 Pyruvate (R00226, EC 2.2.1.6). Catalysed by acetolactate synthase I/II/III large subunit: alsS (M8332_02350).
* 2-Oxobutanoate <=> (S)-2-Aceto-2-hydroxybutanoate. Pyruvate + 2-Oxobutanoate <=> (S)-2-Aceto-2-hydroxybutanoate + CO2 (R08648, EC 2.2.1.6). Catalysed by acetolactate synthase I/II/III large subunit: alsS.
* Hydrogen peroxide <=> Oxygen. 2 Hydrogen peroxide <=> Oxygen + 2 H2O (R00009, EC 1.11.1.6). Catalysed by catalase: M8332_00225.
* Glyoxylate + L-Glutamate <=> 2-Oxoglutarate + Glycine. Glycine + 2-Oxoglutarate <=> Glyoxylate + L-Glutamate (R00372, EC 2.6.1.-). Catalysed by 2-aminoadipate transaminase: M8332_06080.
* Glycine <=> L-Serine. 5,10-Methylenetetrahydrofolate + Glycine + H2O <=> Tetrahydrofolate + L-Serine (R00945, EC 2.1.2.1). Catalysed by glycine hydroxymethyltransferase: M8332_02395, M8332_05635.
* Anthraniloyl-CoA <=> 2-Methylquinolin-4-ol. Anthraniloyl-CoA + 2 Malonyl-CoA <=> 2-Methylquinolin-4-ol + 3 CO2 + 3 CoA (R12049, EC 2.3.1.-). Catalysed by acyl carrier protein: M8332_00740, M8332_00790, M8332_03360.
* L-Methionine <=> S-Adenosyl-L-methionine. Orthophosphate + Diphosphate + S-Adenosyl-L-methionine <=> ATP + L-Methionine + H2O (R00177, EC 2.5.1.6). Catalysed by S-adenosylmethionine synthetase: metK (M8332_04165).
* Shikimate <=> Shikimate 3-phosphate. ATP + Shikimate <=> ADP + Shikimate 3-phosphate (R02412, EC 2.7.1.71). Catalysed by shikimate kinase: M8332_06105.
* Shikimate 3-phosphate <=> 5-O-(1-Carboxyvinyl)-3-phosphoshikimate. Phosphoenolpyruvate + Shikimate 3-phosphate <=> Orthophosphate + 5-O-(1-Carboxyvinyl)-3-phosphoshikimate (R03460, EC 2.5.1.19). Catalysed by 3-phosphoshikimate 1-carboxyvinyltransferase: aroA (M8332_06115).
* 5-O-(1-Carboxyvinyl)-3-phosphoshikimate <=> Chorismate. 5-O-(1-Carboxyvinyl)-3-phosphoshikimate <=> Chorismate + Orthophosphate (R01714, EC 4.2.3.5). Catalysed by chorismate synthase: aroC (M8332_06125).
* Chorismate <=> Prephenate (R01715, EC 5.4.99.5). Catalysed by chorismate mutase: M8332_06130; chorismate mutase: M8332_04135.
* L-Glutamate + L-Cysteine => gamma-L-Glutamyl-L-cysteine. ATP + L-Glutamate + L-Cysteine <=> ADP + Orthophosphate + gamma-L-Glutamyl-L-cysteine (R00894, EC 6.3.2.2). Catalysed by glutamate---cysteine ligase: M8332_03125.
* trans,trans-Farnesyl diphosphate <=> di-trans,poly-cis-Undecaprenyl diphosphate. trans,trans-Farnesyl diphosphate + 8 Isopentenyl diphosphate <=> di-trans,poly-cis-Undecaprenyl diphosphate + 8 Diphosphate (R06447, EC 2.5.1.31). Catalysed by undecaprenyl diphosphate synthase: M8332_04015.
* Acyl-carrier protein + Malonyl-CoA <=> Malonyl-[acyl-carrier protein]. Malonyl-CoA + Acyl-carrier protein <=> CoA + Malonyl-[acyl-carrier protein] (R01626, EC 2.3.1.39). Catalysed by [acyl-carrier-protein] S-malonyltransferase: M8332_00795.
* Acetyl-CoA <=> Malonyl-CoA. ATP + Acetyl-CoA + HCO3- <=> ADP + Orthophosphate + Malonyl-CoA (R00742, EC 6.4.1.2). Catalysed by acetyl-CoA carboxylase, biotin carboxylase subunit: M8332_00820; acetyl-CoA carboxylase carboxyl transferase subunit alpha: M8332_00830; acetyl-CoA carboxylase carboxyl transferase subunit beta: M8332_00825; acetyl-CoA carboxylase biotin carboxyl carrier protein: M8332_00810.
* Malonyl-CoA <=> Dodecanoyl-[acyl-carrier protein]. Malonyl-CoA + Acetyl-CoA <=> Dodecanoyl-[acyl-carrier protein] (R11671). Catalysed by 3-oxoacyl-[acyl-carrier protein] reductase: M8332_00800; enoyl-[acyl-carrier protein] reductase I: fabI (M8332_00835); [acyl-carrier-protein] S-malonyltransferase: M8332_00795.
* Pyruvate <=> Phosphoenolpyruvate. ATP + Pyruvate <=> ADP + Phosphoenolpyruvate (R00200, EC 2.7.1.40). Catalysed by pyruvate kinase: pyk (M8332_03760).
* Dimethylallyl diphosphate <=> tRNA containing 6-isopentenyladenosine. Dimethylallyl diphosphate + tRNA adenine <=> Diphosphate + tRNA containing 6-isopentenyladenosine (R01122, EC 2.5.1.75). Catalysed by tRNA dimethylallyltransferase: miaA (M8332_03215).
* (S)-2-Acetolactate <=> (R)-Acetoin. (S)-2-Acetolactate <=> (R)-Acetoin + CO2 (R02948, EC 4.1.1.5). Catalysed by acetolactate decarboxylase: budA (M8332_02355).
* Diacetyl <=> (S)-Acetoin. Diacetyl + NADH + H+ <=> (S)-Acetoin + NAD+ (R09078, EC 1.1.1.304). Catalysed by meso-butanediol dehydrogenase / (S,S)-butanediol dehydrogenase / diacetyl reductase: M8332_03920.
* 3-Phospho-D-glycerate <=> 3-Phospho-D-glyceroyl phosphate. ATP + 3-Phospho-D-glycerate <=> ADP + 3-Phospho-D-glyceroyl phosphate (R01512, EC 2.7.2.3). Catalysed by phosphoglycerate kinase: M8332_01955.
* 3-Phospho-D-glycerate <=> 3-Phosphonooxypyruvate. 3-Phospho-D-glycerate + NAD+ <=> 3-Phosphonooxypyruvate + NADH + H+ (R01513, EC 1.1.1.95). Catalysed by D-3-phosphoglycerate dehydrogenase / 2-oxoglutarate reductase: M8332_04890.
* L-Homocysteine <=> L-Methionine. S-Methyl-L-methionine + L-Homocysteine <=> 2 L-Methionine (R11063, EC 2.1.1.10). Catalysed by homocysteine S-methyltransferase: mmuM (M8332_01675).
* 2-Phospho-D-glycerate <=> Phosphoenolpyruvate. 2-Phospho-D-glycerate <=> Phosphoenolpyruvate + H2O (R00658, EC 4.2.1.11). Catalysed by enolase 1/2/3: eno (M8332_01965).
* 2-Phospho-D-glycerate <=> 3-Phospho-D-glycerate (R01518, EC 5.4.2.11). Catalysed by 2,3-bisphosphoglycerate-dependent phosphoglycerate mutase: M8332_01200, M8332_01570.
* Ammonia <=> L-Glutamine. L-Glutamine + H2O <=> L-Glutamate + Ammonia (R00256, EC 6.3.5.5). Catalysed by carbamoyl-phosphate synthase large subunit: carB, M8332_03530; carbamoyl-phosphate synthase small subunit: M8332_00180, M8332_03525.
* L-Proline <=> (S)-1-Pyrroline-5-carboxylate. L-Proline + NAD+ <=> (S)-1-Pyrroline-5-carboxylate + NADH + H+ (R01248, EC 1.5.1.2). Catalysed by pyrroline-5-carboxylate reductase: proC (M8332_00640).
* L-Proline <=> (S)-1-Pyrroline-5-carboxylate. L-Proline + NADP+ <=> (S)-1-Pyrroline-5-carboxylate + NADPH + H+ (R01251, EC 1.5.1.2). Catalysed by pyrroline-5-carboxylate reductase: proC.
* ATP + Glycerol <=> ADP + sn-Glycerol 3-phosphate (R00847, EC 2.7.1.30). Catalysed by glycerol kinase: glpK (M8332_02190), glpK (M8332_03420), glpK (M8332_05915).
* Phosphatidate <=> CDP-diacylglycerol. CTP + Phosphatidate <=> Diphosphate + CDP-diacylglycerol (R01799, EC 2.7.7.41). Catalysed by phosphatidate cytidylyltransferase: M8332_04010.
* Phosphatidate <=> 1-Acyl-sn-glycerol 3-phosphate. Phosphatidate + CoA <=> 1-Acyl-sn-glycerol 3-phosphate + Acyl-CoA (R02241, EC 2.3.1.51). Catalysed by 1-acyl-sn-glycerol-3-phosphate acyltransferase: M8332_04055.
* 1,2-Diacyl-sn-glycerol <=> Phosphatidate. ATP + 1,2-Diacyl-sn-glycerol <=> ADP + Phosphatidate (R02240, EC 2.7.1.107). Catalysed by diacylglycerol kinase (ATP): M8332_05000.
* sn-Glycerol 3-phosphate <=> Glycerone phosphate. sn-Glycerol 3-phosphate + NAD+ <=> Glycerone phosphate + NADH + H+ (R00842, EC 1.1.1.94). Catalysed by glycerol-3-phosphate dehydrogenase (NAD(P)+): M8332_01870.
* sn-Glycerol 3-phosphate <=> Glycerone phosphate. sn-Glycerol 3-phosphate + NADP+ <=> Glycerone phosphate + NADPH + H+ (R00844, EC 1.1.1.94). Catalysed by glycerol-3-phosphate dehydrogenase (NAD(P)+): M8332_01870.
* sn-Glycerol 3-phosphate <=> Glycerone phosphate. sn-Glycerol 3-phosphate + FAD <=> Glycerone phosphate + FADH2 (R00848, EC 1.1.5.3). Catalysed by glycerol-3-phosphate dehydrogenase: M8332_02195.
* sn-Glycerol 3-phosphate <=> 1-Acyl-sn-glycerol 3-phosphate. Acyl phosphate + sn-Glycerol 3-phosphate <=> 1-Acyl-sn-glycerol 3-phosphate + Orthophosphate (R12241, EC 2.3.1.275). Catalysed by acyl phosphate:glycerol-3-phosphate acyltransferase: plsY (M8332_03620).
* D-Ribulose 5-phosphate <=> D-Xylulose 5-phosphate (R01529, EC 5.1.3.1). Catalysed by ribulose-phosphate 3-epimerase: rpe (M8332_03325).
* D-Fructose 1,6-bisphosphate <=> Glycerone phosphate + D-Glyceraldehyde 3-phosphate (R01068, EC 4.1.2.13). Catalysed by fructose-bisphosphate aldolase, class II: M8332_00235.
* D-Glyceraldehyde 3-phosphate <=> Glycerone phosphate (R01015, EC 5.3.1.1). Catalysed by triosephosphate isomerase (TIM): tpiA (M8332_01960), tpiA (M8332_02200).
* D-Glyceraldehyde 3-phosphate <=> 3-Phospho-D-glyceroyl phosphate. D-Glyceraldehyde 3-phosphate + Orthophosphate + NAD+ <=> 3-Phospho-D-glyceroyl phosphate + NADH + H+ (R01061, EC 1.2.1.12). Catalysed by glyceraldehyde 3-phosphate dehydrogenase (phosphorylating): gap (M8332_01950).
* D-Ribose 5-phosphate <=> 5-Phospho-alpha-D-ribose 1-diphosphate. ATP + D-Ribose 5-phosphate <=> AMP + 5-Phospho-alpha-D-ribose 1-diphosphate (R01049, EC 2.7.6.1). Catalysed by ribose-phosphate pyrophosphokinase: M8332_01345, M8332_04425.
* D-Ribose 5-phosphate <=> D-Ribulose 5-phosphate (R01056, EC 5.3.1.6). Catalysed by ribose 5-phosphate isomerase A: rpiA (M8332_01580).
* L-2-Aminoadipate <=> 2-Oxoadipate. L-2-Aminoadipate + 2-Oxoglutarate <=> 2-Oxoadipate + L-Glutamate (R01939, EC 2.6.1.39). Catalysed by 2-aminoadipate transaminase: M8332_06080.
* 2,3,4,5-Tetrahydrodipicolinate <=> N-Acetyl-L-2-amino-6-oxopimelate. 2,3,4,5-Tetrahydrodipicolinate + Acetyl-CoA + H2O <=> N-Acetyl-L-2-amino-6-oxopimelate + CoA (R04364, EC 2.3.1.89). Catalysed by tetrahydrodipicolinate N-acetyltransferase: dapD (M8332_00280).
* L-Arginine <=> L-Citrulline. L-Arginine + H2O <=> L-Citrulline + Ammonia (R00552, EC 3.5.3.6). Catalysed by arginine deiminase: M8332_04840.
* Prephenate <=> 3-(4-Hydroxyphenyl)pyruvate. Prephenate + NAD+ <=> 3-(4-Hydroxyphenyl)pyruvate + CO2 + NADH + H+ (R01728, EC 1.3.1.12). Catalysed by prephenate dehydrogenase: M8332_06110.
* (S)-Malate <=> Fumarate. (S)-Malate <=> Fumarate + H2O (R01082, EC 4.2.1.2). Catalysed by fumarate hydratase, class II: M8332_00765.
* D-Glucose 1-phosphate <=> alpha-D-Glucose 6-phosphate (R00959, EC 5.4.2.2). Catalysed by phosphoglucomutase: M8332_00650.
* alpha-D-Glucose 6-phosphate <=> beta-D-Glucose 6-phosphate (R02739, EC 5.3.1.9). Catalysed by glucose-6-phosphate isomerase: M8332_02260.
* beta-D-Glucose 6-phosphate <=> D-Glucono-1,5-lactone 6-phosphate. beta-D-Glucose 6-phosphate + NADP+ <=> D-Glucono-1,5-lactone 6-phosphate + NADPH + H+ (R02736, EC 1.1.1.363, 1.1.1.49). Catalysed by glucose-6-phosphate 1-dehydrogenase: zwf (M8332_00350).
* D-Glucono-1,5-lactone 6-phosphate <=> 6-Phospho-D-gluconate. D-Glucono-1,5-lactone 6-phosphate + H2O <=> 6-Phospho-D-gluconate (R02035, EC 3.1.1.31). Catalysed by 6-phosphogluconolactonase: M8332_02045.
* 6-Phospho-D-gluconate <=> D-Ribulose 5-phosphate. 6-Phospho-D-gluconate + NADP+ <=> D-Ribulose 5-phosphate + CO2 + NADPH + H+ (R01528, EC 1.1.1.44). Catalysed by 6-phosphogluconate dehydrogenase: gndA (M8332_00345).
* 6-Phospho-D-gluconate <=> D-Ribulose 5-phosphate. 6-Phospho-D-gluconate + NAD+ <=> D-Ribulose 5-phosphate + CO2 + NADH + H+ (R10221, EC 1.1.1.343). Catalysed by 6-phosphogluconate dehydrogenase: gndA.
* beta-D-Glucose 6-phosphate <=> D-Glucono-1,5-lactone 6-phosphate. beta-D-Glucose 6-phosphate + NAD+ <=> D-Glucono-1,5-lactone 6-phosphate + NADH + H+ (R10907, EC 1.1.1.363). Catalysed by glucose-6-phosphate 1-dehydrogenase: zwf.
* alpha-D-Glucose 6-phosphate <=> beta-D-Fructose 6-phosphate (R02740, EC 5.3.1.9). Catalysed by glucose-6-phosphate isomerase: M8332_02260.
* alpha-D-Glucose 6-phosphate <=> D-Fructose 6-phosphate (R13199, EC 5.3.1.9). Catalysed by glucose-6-phosphate isomerase: M8332_02260.
* D-Glucose 1-phosphate <=> D-Glucose 6-phosphate (R08639, EC 5.4.2.2). Catalysed by phosphoglucomutase: M8332_00650.
* D-Glucose 6-phosphate <=> D-Glucose. ATP + D-Glucose <=> ADP + D-Glucose 6-phosphate (R00299, EC 2.7.1.2). Catalysed by glucokinase: M8332_03200.
* D-Gluconic acid <=> 6-Phospho-D-gluconate. ATP + D-Gluconic acid <=> ADP + 6-Phospho-D-gluconate (R01737, EC 2.7.1.12). Catalysed by gluconokinase: gntK (M8332_04915).
* D-Glucose 6-phosphate <=> D-Fructose 6-phosphate (R00771, EC 5.3.1.9). Catalysed by glucose-6-phosphate isomerase: M8332_02260.
* AMP <=> ADP. ATP + AMP <=> 2 ADP (R00127, EC 2.7.4.3). Catalysed by adenylate kinase: M8332_05130.
* IMP <=> Xanthosine 5'-phosphate. IMP + NAD+ + H2O <=> Xanthosine 5'-phosphate + NADH + H+ (R01130, EC 1.1.1.205). Catalysed by IMP dehydrogenase: M8332_00440.
* Xanthosine 5'-phosphate <=> Xanthine. Xanthosine 5'-phosphate + Diphosphate <=> Xanthine + 5-Phospho-alpha-D-ribose 1-diphosphate (R02142, EC 2.4.2.22, 2.4.2.8). Catalysed by hypoxanthine phosphoribosyltransferase: hpt (M8332_01455); xanthine phosphoribosyltransferase: M8332_05265.
* L-Asparagine <=> L-Aspartate. L-Asparagine + H2O <=> L-Aspartate + Ammonia (R00485, EC 3.5.1.1). Catalysed by L-asparaginase: M8332_05680.
* L-Asparagine <=> L-Aspartate. ATP + L-Aspartate + L-Glutamine + H2O <=> AMP + Diphosphate + L-Asparagine + L-Glutamate (R00578, EC 6.3.5.4). Catalysed by asparagine synthase (glutamine-hydrolysing): asnB (M8332_05610).
* (S)-Lactate <=> Pyruvate. (S)-Lactate + NAD+ <=> Pyruvate + NADH + H+ (R00703, EC 1.1.1.27). Catalysed by L-lactate dehydrogenase: M8332_01680, M8332_05330.
* Ethanol <=> Acetaldehyde. Ethanol + NAD+ <=> Acetaldehyde + NADH + H+ (R00754, EC 1.1.1.1). Catalysed by alcohol dehydrogenase: M8332_05665; acetaldehyde dehydrogenase / alcohol dehydrogenase: adhE (M8332_00915); alcohol dehydrogenase, propanol-preferring: adhP (M8332_00910).
* beta-D-Glucose <=> beta-D-Glucose 6-phosphate. ATP + beta-D-Glucose <=> ADP + beta-D-Glucose 6-phosphate (R01600, EC 2.7.1.2). Catalysed by glucokinase: M8332_03200.
* alpha-D-Glucose <=> alpha-D-Glucose 6-phosphate. ATP + alpha-D-Glucose <=> ADP + alpha-D-Glucose 6-phosphate (R01786, EC 2.7.1.2). Catalysed by glucokinase: M8332_03200.
* N6-Acetyl-LL-2,6-diaminoheptanedioate <=> LL-2,6-Diaminoheptanedioate. N6-Acetyl-LL-2,6-diaminoheptanedioate + H2O <=> Acetate + LL-2,6-Diaminoheptanedioate (R02733, EC 3.5.1.47). Catalysed by N-acetyldiaminopimelate deacetylase: M8332_00285.
* (R,R)-Butane-2,3-diol <=> (R)-Acetoin. (R,R)-Butane-2,3-diol + NAD+ <=> (R)-Acetoin + NADH + H+ (R02946, EC 1.1.1.4). Catalysed by meso-butanediol dehydrogenase / (S,S)-butanediol dehydrogenase / diacetyl reductase: M8332_03920.
* (S,S)-Butane-2,3-diol <=> (S)-Acetoin. (S,S)-Butane-2,3-diol + NAD+ <=> (S)-Acetoin + NADH + H+ (R03707, EC 1.1.1.76). Catalysed by meso-butanediol dehydrogenase / (S,S)-butanediol dehydrogenase / diacetyl reductase: M8332_03920.
* Aminoimidazole ribotide <=> 5-Carboxyamino-1-(5-phospho-D-ribosyl)imidazole. ATP + Aminoimidazole ribotide + HCO3- <=> ADP + Orthophosphate + 5-Carboxyamino-1-(5-phospho-D-ribosyl)imidazole (R07404, EC 6.3.4.18). Catalysed by 5-(carboxyamino)imidazole ribonucleotide synthase: M8332_05035.
* 1-(5'-Phosphoribosyl)-5-amino-4-(N-succinocarboxamide)-imidazole <=> 1-(5'-Phosphoribosyl)-5-amino-4-imidazolecarboxamide. 1-(5'-Phosphoribosyl)-5-amino-4-(N-succinocarboxamide)-imidazole <=> Fumarate + 1-(5'-Phosphoribosyl)-5-amino-4-imidazolecarboxamide (R04559, EC 4.3.2.2). Catalysed by adenylosuccinate lyase: purB (M8332_00760).
* N6-Acetyl-LL-2,6-diaminoheptanedioate <=> N-Acetyl-L-2-amino-6-oxopimelate. N6-Acetyl-LL-2,6-diaminoheptanedioate + 2-Oxoglutarate <=> N-Acetyl-L-2-amino-6-oxopimelate + L-Glutamate (R04467, EC 2.6.1.-). Catalysed by aminotransferase: M8332_04200, M8332_05335.
* meso-2,3-Butanediol <=> (R)-Acetoin. meso-2,3-Butanediol + NAD+ <=> (R)-Acetoin + NADH + H+ (R10505, EC 1.1.1.-). Catalysed by meso-butanediol dehydrogenase / (S,S)-butanediol dehydrogenase / diacetyl reductase: M8332_03920.
* UDP-glucose <=> D-Glucose 1-phosphate. UTP + D-Glucose 1-phosphate <=> Diphosphate + UDP-glucose (R00289, EC 2.7.7.9). Catalysed by UTP--glucose-1-phosphate uridylyltransferase: galU (M8332_00475).
* D-Fructose <=> D-Fructose 6-phosphate. ATP + D-Fructose <=> ADP + D-Fructose 6-phosphate (R00760, EC 2.7.1.4). Catalysed by fructokinase: M8332_02255.
* Sucrose <=> D-Fructose. Sucrose + H2O <=> D-Fructose + D-Glucose (R00801, EC 3.2.1.26). Catalysed by beta-fructofuranosidase: M8332_00380.
* Prephytoene diphosphate <=> all-trans-Phytoene + Diphosphate (R07270, EC 2.5.1.32). Catalysed by 15-cis-phytoene synthase: M8332_06445.

## Other genes on the map
* plsX (M8332_03355): phosphate acyltransferase PlsX [K03621; EC 2.3.1.274]

## Modules complete in this genome
* C10-C20 isoprenoid biosynthesis, bacteria (M00364)
* Lycopene biosynthesis, geranylgeranyl-PP => lycopene (M00097)

## Related pathways
* Glycolysis / Gluconeogenesis; Pentose phosphate pathway; Ubiquinone and other terpenoid-quinone biosynthesis; Arginine biosynthesis; Purine metabolism; Alanine, aspartate and glutamate metabolism; Glycine, serine and threonine metabolism; Monobactam biosynthesis; Cysteine and methionine metabolism; Valine, leucine and isoleucine degradation; Valine, leucine and isoleucine biosynthesis; Lysine biosynthesis; Tryptophan metabolism; Phenylalanine, tyrosine and tryptophan biosynthesis; Cyanoamino acid metabolism; Starch and sucrose metabolism; Streptomycin biosynthesis; Glycerophospholipid metabolism; Glyoxylate and dicarboxylate metabolism; Butanoate metabolism; Riboflavin metabolism; Pantothenate and CoA biosynthesis; Terpenoid backbone biosynthesis; Carotenoid biosynthesis
